One subsystem of Path2Models BMID000000140406, a genome-scale metabolic model of Micavibrio aeruginosavorus (strain ARL-13): 6 reactions and 15 genes.
The model assigns no subsystems; reactions are grouped by the KEGG pathway of their KEGG reaction, so a group may be only a fragment of its pathway. Arrows are two-way because the pipeline did not curate directions.

- H(+) + ADP + phosphate + UDP-N-acetylmuramoyl-L-alanyl-D-glutamate(4-) <=> UDP-N-acetylmuramoyl-L-alaninate(3-) + ATP + D-glutamate in the intracellular. UDP-N-acetylmuramoyl-L-alanine:D-glutamate ligase(ADP-forming) (EC 6.3.2.9), encoded by MICA_1902 or MetaCyc_GJBW_1900_MONOMER.
- L-glutamate <=> D-glutamate in the intracellular. glutamate racemase (EC 5.1.1.3), no gene assigned.
- H(+) + UDP-N-acetylmuramoyl-L-alaninate(3-) + ADP + phosphate <=> ATP + L-alanine zwitterion + UDP-N-acetyl-alpha-D-muramate in the intracellular. UDP-N-acetylmuramate:L-alanine ligase (ADP-forming) (EC 6.3.2.8), encoded by MICA_1417 or MICA_1899 or MetaCyc_GJBW_1897_MONOMER.
- H2O + L-glutamine zwitterion <=> NH4(+) + L-glutamate in the intracellular. L-Glutamine amidohydrolase (EC 1.4.1.13, 1.4.7.1, 3.5.1.2, 3.5.1.38, 4.3.3.6, 6.3.5.4, 6.3.5.5), encoded by MICA_1387 or MetaCyc_GJBW_1008_MONOMER or MetaCyc_GJBW_1023_MONOMER or MetaCyc_GJBW_1586_MONOMER or MetaCyc_GJBW_1588_MONOMER.
- H2O + NAD(+) + L-glutamate <=> H(+) + NADH(2-) + NH4(+) + 2-oxoglutarate in the intracellular. L-glutamate:NAD+ oxidoreductase (deaminating) (EC 1.4.1.2, 1.4.1.3, 1.4.1.4), encoded by MICA_264 or MICA_1608 or MICA_1604 or MetaCyc_GJBW_264_MONOMER.
- H2O + NADP(+) + L-glutamate <=> H(+) + NH4(+) + 2-oxoglutarate + NADPH in the intracellular. L-Glutamate:NADP+ oxidoreductase (deaminating) (EC 1.4.1.13, 1.4.1.2, 1.4.1.3, 1.4.1.4), encoded by MICA_1608 or MICA_1604 or MICA_264 or MetaCyc_GJBW_1607_MONOMER.

Genes: MICA_264, MICA_1608, MICA_1604, MetaCyc_GJBW_264_MONOMER, MetaCyc_GJBW_1607_MONOMER, MICA_1417, MICA_1899, MetaCyc_GJBW_1897_MONOMER, MICA_1902, MetaCyc_GJBW_1900_MONOMER, MICA_1387, MetaCyc_GJBW_1008_MONOMER, MetaCyc_GJBW_1023_MONOMER, MetaCyc_GJBW_1586_MONOMER, MetaCyc_GJBW_1588_MONOMER

Subsystem: D-Glutamine and D-glutamate metabolism